One subsystem of Generated from BioCyc Pathway/Genome Database (SMRUCC/GCModeller), a genome-scale metabolic model of an organism or community that the file does not name: 6 reactions and 7 genes.

- chorismate + L-glutamine => H+ + anthranilate + L-glutamate + pyruvate in the CCO-CYTOSOL. Chorismate pyruvate-lyase (amino-accepting) (EC 4.1.3.27), encoded by (XC_0473) or (XC_0481).
- anthranilate + 5-phospho-alpha-D-ribose 1-diphosphate => N-(5-phosphoribosyl)-anthranilate + diphosphate in the CCO-CYTOSOL. N-(5-Phospho-D-ribosyl)anthranilate:pyrophosphate (EC 2.4.2.18), encoded by (XC_0473) or (XC_0483).
- N-(5-phosphoribosyl)-anthranilate => 1-(o-carboxyphenylamino)-1'-deoxyribulose 5'-phosphate in the CCO-CYTOSOL. N-(5-Phospho-beta-D-ribosyl)anthranilate ketol-isomerase (EC 5.3.1.24), encoded by XC_1573.
- H+ + 1-(o-carboxyphenylamino)-1'-deoxyribulose 5'-phosphate => (1S,2R)-1-C-(indol-3-yl)glycerol 3-phosphate + CO2 + H2O in the CCO-CYTOSOL. 1-(2-Carboxyphenylamino)-1-deoxy-D-ribulose-5-phosphate (EC 4.1.1.48), encoded by XC_0484.
- (1S,2R)-1-C-(indol-3-yl)glycerol 3-phosphate => indole + D-glyceraldehyde 3-phosphate in the CCO-CYTOSOL. (1S,2R)-1-C-(indol-3-yl)glycerol 3-phosphate (EC 4.1.2.8), encoded by (XC_1575) or (XC_1577).
- L-serine + indole => L-tryptophan + H2O in the CCO-CYTOSOL. L-Serine hydro-lyase (adding indoleglycerol-phosphate) (EC 4.2.1.122), encoded by (XC_1575) or (XC_1577).

Subsystem: TRPSYN-PWY, COMPLETE-ARO-PWY